Organism: Saccharomyces cerevisiae
Category: Metabolite Pathway / Metabolic

Steps
1. Hydrogen Ion + Glycerone phosphate + NADPH => NADP + Glycerol 3-phosphate
2. (2E)-Hexadecenoyl-CoA + Glycerol 3-phosphate => Coenzyme A + 1-palmitoylglycerol 3-phosphate; enzyme: Glycerol-3-phosphate O-acyltransferase (GPT2, SCT1)
3. Palmityl-CoA + 1-palmitoylglycerol 3-phosphate => Coenzyme A + PA(14:1(11Z)/14:1(9Z)); enzyme: oleoyl-CoA: lysophosphatidate acyltransferase (LOA1, ALE1, TGL4, SLC1, TGL5)
4. Transport: PA(14:1(11Z)/14:1(9Z)) [Mitochondrial Outer Membrane] => PA(14:1(11Z)/14:1(9Z)) [Inner Membrane]; transporter: Ups1/Mdm35p heterodimer (UPS1, MDM35)
5. Transport: PA(14:1(11Z)/14:1(9Z)) [Endoplasmic Reticulum] => PA(14:1(11Z)/14:1(9Z)) [Mitochondrial Outer Membrane]; transporter: ERMES COMPLEX (MMM1, MDM12, MDM10, MDM34)
6. PA(14:1(11Z)/14:1(9Z)) + Cytidine triphosphate + Hydrogen Ion => CDP-DG(14:1(11Z)/14:1(9Z)) + Pyrophosphate; enzyme: Phosphatidate cytidylyltransferase (CDS1, TAM41); EC 2.7.7.41
7. CDP-DG(14:1(11Z)/14:1(9Z)) + Glycerol 3-phosphate => Cytidine monophosphate + PGP(16:0/16:0) + Hydrogen Ion; enzyme: CDP-diacylglycerol--glycerol-3-phosphate 3-phosphatidyltransferase (PGS1); EC 2.7.8.5
8. Water + PGP(16:0/16:0) => PG(16:0/16:0) + Phosphate; enzyme: Phosphatidylglycerophosphatase GEP4, mitochondrial (GEP4); EC 3.1.3.27
9. PG(16:0/16:0) + CDP-DG(16:0/16:0) => Cytidine monophosphate + Hydrogen Ion + CL(14:1(11Z)/14:1(9Z)/18:1(9Z)/22:1(11Z)); enzyme: Cardiolipin synthase (CMP-forming) (CRD1); EC 2.7.8.41
10. CL(14:1(11Z)/14:1(9Z)/18:1(9Z)/22:1(11Z)) => CL(14:1(11Z)/14:1(9Z)/18:1(9Z)/22:1(11Z)) (the change is not specified)
11. CL(14:1(11Z)/14:1(9Z)/18:1(9Z)/22:1(11Z)) => 1-MLCL(0:0/16:0/16:0/16:0); enzyme: lipase Cldp1 (CENPK1137D_3078)
12. 1-MLCL(0:0/16:0/16:0/16:0) => 2-MLCL(16:0/16:0/16:0/0:0)
13. 2-MLCL(16:0/16:0/16:0/0:0) => 2-MLCL(16:0/16:0/16:0/0:0) (the change is not specified)
14. 2-MLCL(16:0/16:0/16:0/0:0) => CL(14:1(11Z)/14:1(9Z)/18:1(9Z)/22:1(11Z)); enzyme: transacylase Taz1p (CENPK1137D_1833)

Proteins
Glycerol-3-phosphate O-acyltransferase 2 (GPT2, P36148); Glycerol-3-phosphate O-acyltransferase 1 (SCT1, P32784); acyl-CoA:lyso-phospholipid acyltransferase (ALE1, Q08548); Probable 1-acyl-sn-glycerol-3-phosphate acyltransferase (SLC1, P33333); Lipase 4 (TGL4, P36165); Lysophosphatidic acid:oleoyl-CoA acyltransferase 1 (LOA1, Q06508); Lipase 5 (TGL5, Q12043); CDP-diacylglycerol--glycerol-3-phosphate 3-phosphatidyltransferase (PGS1, P25578); Phosphatidate cytidylyltransferase, mitochondrial (TAM41, P53230); Phosphatidylglycerophosphatase GEP4, mitochondrial (GEP4, P38812); Protein UPS1, mitochondrial (UPS1, Q05776); Mitochondrial distribution and morphology protein 34 (MDM34, P53083); Phosphatidate cytidylyltransferase (CDS1, P38221); Mitochondrial distribution and morphology protein 35 (MDM35, O60200); Maintenance of mitochondrial morphology protein 1 (MMM1, P41800); Mitochondrial distribution and morphology protein 10 (MDM10, P18409); Mitochondrial distribution and morphology protein 12 (MDM12, Q92328); Cardiolipin synthase (CMP-forming) (CRD1, Q07560); lipase Cldp1 (CENPK1137D_3078, N1P9W4); transacylase Taz1p (CENPK1137D_1833, N1NWI7)

Metabolites
(2E)-Hexadecenoyl-CoA; 1-MLCL(0:0/16:0/16:0/16:0); 1-palmitoylglycerol 3-phosphate; 2-MLCL(16:0/16:0/16:0/0:0); CDP-DG(14:1(11Z)/14:1(9Z)); CDP-DG(16:0/16:0); CL(14:1(11Z)/14:1(9Z)/18:1(9Z)/22:1(11Z)); Coenzyme A; Cytidine monophosphate; Cytidine triphosphate; Glycerol 3-phosphate; Glycerone phosphate; Hydrogen Ion; NADP; NADPH; PA(14:1(11Z)/14:1(9Z)); PG(16:0/16:0); PGP(16:0/16:0); Palmityl-CoA; Phosphate; Pyrophosphate; Water

Description
The biosynthesis of cardiolipin (CL) begins in the endoplasmic reticulum. Glycerone phosphate interacts with an NADPH resulting in the release of NADP and glycerol 3-phosphate. Glycerol 3-phosphate reacts with glycerol-3-phosphate O-acyltransferase resulting in the release of 1-acyl-sn-glycerol 3-phosphate (lysophosphatidic acid or LysoPA). The resulting compound reacts with an acyl-CoA via lysophosphatidate acyltransferase, resulting in the release of a phosphatidic acid (PA or 1,2-diacyl-sn-glycerol 3-phosphate). Phosphatidic acid is transported to the mitochondrial outer membrane. Once in, it gets transported into the mitochondrial inner membrane. The phosphatidic acid reacts with cytidine triphosphate through a phosphatidate cytidyltransferase resulting in the release of a CDP-diacylglycerol (CDP-DG). The resulting compound reacts with a glycerol 3-phosphate through a CDP-diacylglycerol-glycerol-3-phosphate 3-phosphatidyltransferase resulting in the release of cytidine monophosphate and phosphatidylglycerophosphate (PGP). PGP reacts with phosphatidylglycerophosphatase GEP4 resulting in the release of phosphatidylglycerol (PG). PG reacts with a CDP-DG through a cardiolipin synthase resulting in the release of CL and cytidine monophosphate. Cardiolipin remodelling begins with the removal of an acyl chain to form 1-monolysocardiolipin (1-MLCL) via the lipase Cld1p. This is followed by the enzyme Taz1p transferring an acyl chain from a phospholipid (e.g. phosphatidylcholine) to reform cardiolipin.

References
PMID 8196651, PMID 7961476, PMID 15210723, PMID 7476212, PMID 8789261, PMID 9169874, PMID 11544256, PMID 8196765, PMID 24374639, PMID 7608137, PMID 1332308, PMID 8972579, PMID 8203164

Pathway: Cardiolipin Biosynthesis CL(14:1(11Z)/14:1(9Z)/18:1(9Z)/22:1(11Z)) (SMP0008797, PW009655)